EMBL GEMs Erysipelatoclostridium ramosum DSM 1402: Folate biosynthesis
Organism: Erysipelatoclostridium ramosum DSM 1402
3 reactions.
The model file names no subsystems; reactions are grouped by the subsystem or pathway that their identifiers have in BiGG, VMH, KEGG or MetaCyc, so a group may be only a fragment of its pathway.

reaction | equation | compartment | EC | gene rule | PMID
DHNPA_1: Dihydroneopterin aldolase | Dihydroneopterin => Glycolaldehyde + 2 Amino 4 hydroxy 6 hydroxymethyl 7 8 dihydropteridine | cytosol | - | - | -
DHPS: Dihydropteroate synthase | 4-Aminobenzoate + 2 Amino 4 hydroxy 6 hydroxymethyl 7 8 dihydropteridine => Dihydropteroate + H2O | cytosol | - | - | -
PABB | Chorismate + Ammonium => 4-amino-4-deoxychorismate + H2O | cytosol | 2.6.1.85 | - | -